Path2Models BMID000000141445: Chloroalkane and chloroalkene degradation
Organism: Rhodobacter sphaeroides (strain ATCC 17029 / ATH 2.4.9)
9 reactions and 11 genes.
The model assigns no subsystems; reactions are grouped by the KEGG pathway of their KEGG reaction, so a group may be only a fragment of its pathway. Arrows are two-way because the pipeline did not curate directions.

reaction | equation | compartment | EC | gene rule | PMID
MNXR10316_i: reduced ferredoxin:acetylene oxidoreductase (ATP-hydrolysing) | 2 H(+) + reduced ferredoxin + H2O + ATP + acetylene <-> oxidized ferredoxin + ADP + phosphate + ethene | intracellular | 1.18.6.1 | Rsph17029_2180 or Rsph17029_2190 or Rsph17029_2191 or Rsph17029_2192 | -
MNXR15975_i: R05237 | H2O + trans-3-Chloroallyl aldehyde <-> 2 H(+) + 3-chloroacrylate | intracellular | 1.2.1.3 | Rsph17029_0157 or Rsph17029_2952 | -
MNXR59811_i: R05238 | H2O + cis-3-Chloroallyl aldehyde <-> 2 H(+) + cis-3-Chloroacrylic acid | intracellular | 1.2.1.3 | Rsph17029_0157 or Rsph17029_2952 | -
MNXR16035_i: R05351 | H(+) + NADH(2-) + acetyl-CoA(4-) <-> CoA + oxirane + NAD(+) | intracellular | 1.1.1.- | Rsph17029_3799 | -
MNXR15972_i: trans-3-Chloro-2-propene-1-ol:NAD+ oxidoreductase | H(+) + NADH(2-) + trans-3-Chloroallyl aldehyde <-> 3-chloroprop-2-en-1-ol + NAD(+) | intracellular | 1.1.1.1 | Rsph17029_0472 or Rsph17029_1234 or Rsph17029_1501 | -
MNXR15973_i: cis-3-chloro-2-propene-1-ol:NAD+ oxidoreductase | H(+) + NADH(2-) + cis-3-Chloroallyl aldehyde <-> cis-3-chloroprop-2-en-1-ol + NAD(+) | intracellular | 1.1.1.1 | Rsph17029_0472 or Rsph17029_1234 or Rsph17029_1501 | -
MNXR16009_i: Chloroacetaldehyde:NAD+ oxidoreductase | 2 H(+) + NADH(2-) + chloroacetate <-> chloroacetaldehyde + H2O + NAD(+) | intracellular | 1.2.1.-, 1.2.1.3 | Rsph17029_0157 or Rsph17029_2952 | -
MNXR61047_i: toluene dioxygenase | 4 H(+) + 3 Cl(-) + glyoxylate + NAD(+) <-> H(+) + NADH(2-) + trichloroethene + H2O + dioxygen | intracellular | 1.14.12.11 | Rsph17029_2559 | -
MNXR61048_i: toluene dioxygenase | 5 H(+) + 2 formate + 3 Cl(-) + NAD(+) <-> H(+) + NADH(2-) + trichloroethene + 2 H2O + dioxygen | intracellular | 1.14.12.11 | Rsph17029_2559 | -